# Cardiolipin Biosynthesis CL(8:0/i-18:0/22:0/a-25:0) (SMP0460053)

Organism: Homo sapiens
Category: Metabolite Pathway / Metabolic

## Description
Cardiolipin (CL) is an important component of the inner mitochondrial membrane where it constitutes about 20% of the total lipid composition. It is essential for the optimal function of numerous enzymes that are involved in mitochondrial energy metabolism (Wikipedia). Cardiolipin biosynthesis occurs mainly in the mitochondria, but there also exists an alternative synthesis route for CDP-diacylglycerol that takes place in the endoplasmic reticulum. This second route may supplement this pathway. All membrane-localized enzymes are coloured dark green in the image. First, dihydroxyacetone phosphate (or glycerone phosphate) from glycolysis is used by the cytosolic enzyme glycerol-3-phosphate dehydrogenase [NAD(+)] to synthesize sn-glycerol 3-phosphate. Second, the mitochondrial outer membrane enzyme glycerol-3-phosphate acyltransferase esterifies an acyl-group to the sn-1 position of sn-glycerol 3-phosphate to form 1-acyl-sn-glycerol 3-phosphate (lysophosphatidic acid or LPA). Third, the enzyme 1-acyl-sn-glycerol-3-phosphate acyltransferase converts LPA into phosphatidic acid (PA or 1,2-diacyl-sn-glycerol 3-phosphate) by esterifying an acyl-group to the sn-2 position of the glycerol backbone. PA is then transferred to the inner mitochondrial membrane to continue cardiolipin synthesis. Fourth, magnesium-dependent phosphatidate cytidylyltransferase catalyzes the conversion of PA into CDP-diacylglycerol. Fifth, CDP-diacylglycerol--glycerol-3-phosphate 3-phosphatidyltransferase synthesizes phosphatidylglycerophosphate (PGP). Sixth, phosphatidylglycerophosphatase and protein-tyrosine phosphatase dephosphorylates PGP to form phosphatidylglycerol (PG). Last, cardiolipin synthase catalyzes the synthesis of cardiolipin by transferring a phosphatidyl group from a second CDP-diacylglycerol to PG. It requires a divalent metal cation cofactor.

## Proteins
Glycerol-3-phosphate dehydrogenase [NAD(+)], cytoplasmic (GPD1, P21695); 1-Acyl-sn-glycerol-3-phosphate acyltransferase epsilon (AGPAT5, Q9NUQ2); Phosphatidate cytidylyltransferase 2 (CDS2, O95674); CDP-diacylglycerol--glycerol-3-phosphate 3-phosphatidyltransferase, mitochondrial (PGS1, Q32NB8); Phosphatidylglycerophosphatase and protein-tyrosine phosphatase 1 (PTPMT1, Q8WUK0); Cardiolipin synthase (CRLS1, Q9UJA2); Glycerol-3-phosphate acyltransferase

## Genes in the diagram
GPAM

## Metabolites
Coenzyme A; Cytidine monophosphate; Cytidine triphosphate; Dihydroxyacetone phosphate; Glycerol 3-phosphate; Hydrogen Ion; Isooctadecanoyl-CoA; LysoPA(8:0/0:0); NAD; NADH; Octanoyl-CoA; PA(8:0/i-18:0); PG(16:0/16:0); Phosphate; Pyrophosphate; Water

## Reactions among these elements
1. Dihydroxyacetone phosphate + NADH => Glycerol 3-phosphate + NAD; enzyme: Glycerol-3-phosphate dehydrogenase [NAD(+)], cytoplasmic (GPD1)
2. Octanoyl-CoA + Glycerol 3-phosphate => Coenzyme A + LysoPA(8:0/0:0); enzyme: Glycerol-3-phosphate acyltransferase (GPAM)
3. LysoPA(8:0/0:0) + Isooctadecanoyl-CoA => Coenzyme A + PA(8:0/i-18:0); enzyme: 1-Acyl-sn-glycerol-3-phosphate acyltransferase epsilon

## References
PMID 16678169, PMID 21173190, PMID 22409430, PMID 18238778, PMID 16460752, PMID 24549054, PMID 7772607, PMID 14702039, PMID 17974005